A KEGG organism pathway
Organism: Paenibacillus sp. FA6 (Prokaryotes > Bacteria > Bacilli > Paenibacillus)
Derived from the reference map by orthology, which does not show that the pathway is active here.
Only part of this genome's gene assignments is listed here.

[Reactions]
Acetyl-CoA <=> Acetyl phosphate. Acetyl-CoA + Orthophosphate <=> CoA + Acetyl phosphate (R00230, EC 2.3.1.8). Catalysed by putative phosphotransacetylase: pduL (ACP8HI_05980).
Phosphoenolpyruvate => Pyruvate. ATP + Pyruvate <=> ADP + Phosphoenolpyruvate (R00200, EC 2.7.1.40). Catalysed by pyruvate kinase: pyk (ACP8HI_02770).
Acetate <=> Acetyl adenylate. ATP + Acetate <=> Diphosphate + Acetyl adenylate (R00316, EC 6.2.1.1). Catalysed by acetyl-CoA synthetase: acsA (ACP8HI_13335).
Acetyl adenylate <=> Acetyl-CoA. Acetyl adenylate + CoA <=> AMP + Acetyl-CoA (R00236, EC 6.2.1.1). Catalysed by acetyl-CoA synthetase: acsA.
Acetyl-CoA => Malonyl-CoA. ATP + Acetyl-CoA + HCO3- <=> ADP + Orthophosphate + Malonyl-CoA (R00742, EC 6.4.1.2). Catalysed by acetyl-CoA carboxylase, biotin carboxylase subunit: accC (ACP8HI_12605).
Phosphoenolpyruvate => Pyruvate. Nucleoside triphosphate + Pyruvate <=> NDP + Phosphoenolpyruvate (R02320, EC 2.7.1.40). Catalysed by pyruvate kinase: pyk.
(S)-Malate <=> Fumarate. (S)-Malate <=> Fumarate + H2O (R01082, EC 4.2.1.2). Catalysed by fumarate hydratase, class II: fumC (ACP8HI_24480).

The pathway described above: Pyruvate metabolism - Paenibacillus sp. FA6
KEGG pathway pafa00620
Class: Metabolism > Carbohydrate metabolism
